Cysteine Metabolism in an organism or community that the file does not name
Subsystem of iCHO2441 (HamedRst/GEM-engine), a genome-scale metabolic model of an organism or community that the file does not name. It holds 22 reactions and 13 genes.
The model file names no subsystems; reactions are grouped by the subsystem or pathway that their identifiers have in BiGG, VMH, KEGG or MetaCyc, so a group may be only a fragment of its pathway.

1. 3-sulfino-alanine transaminase (irreversible) (3SALATAi), EC 2.6.1.1
   H+ + 2-Oxoglutarate + 3-sulfinato-L-alaninate(2-) -> L-glutamate(1-) + 3-Sulfinopyruvate  (cytosol)
   Genes: 100762297

2. 3-sulfinopyruvate hydrolase (spotaneous reaction) (3SPYRSP), EC 3.13.1
   H2O + 3-Sulfinopyruvate -> H+ + pyruvate + sulfite  (cytosol)

3. L-Cysteine L-homocysteine-lyase (deaminating) (CYSDDS), EC 4.4.1.15
   H2O + L-cysteine <-> Ammonium + H+ + pyruvate + hydrosulfide  (cytosol)
   Genes: 100752127

4. sulfite oxidase (SULFOX), EC 1.8.2.1
   H2O [cytosol] + sulfite [cytosol] + 2 Ferricytochrome c [mitochondrion] -> 2 H+ [cytosol] + 2 Ferrocytochrome C [mitochondrion] + sulfate [cytosol]
   Genes: 100768542

5. cysteine transaminase (CYSTA), EC 2.6.1.1, 2.6.1.3
   2-Oxoglutarate + L-cysteine <-> L-glutamate(1-) + 3-mercaptopyruvate  (cytosol)
   Genes: 100762297

6. L-Cysteate:2-oxoglutarate aminotransferase (LCYSTAT), EC 2.6.1.1
   L-cysteate(1-) + 2-Oxoglutarate <-> L-glutamate(1-) + 3-sulfonatopyruvate(2-)  (cytosol)
   Genes: 100762297

7. L-sulfolactate dehydrogenase (NAD+) (SLDx), EC 1.1.1.310
   NAD(1-) + (S)-3-sulfonatolactate(2-) <-> H+ + NADH(2-) + 3-sulfonatopyruvate(2-)  (cytosol)
   Genes: 100764352 or 100756246

8. 3-mercaptopyruvate sulfurtransferase (MCPST), EC 2.8.1.2
   hydrogen cyanide + 3-mercaptopyruvate -> H+ + pyruvate + thiocyanate  (cytosol)
   Genes: 100763920

9. 3-sulfino-alanine transaminase (irreversible), mitochondrial (3SALATAim), EC 2.6.1.1
   H+ + 2-Oxoglutarate + 3-sulfinato-L-alaninate(2-) -> L-glutamate(1-) + 3-Sulfinopyruvate  (mitochondrion)
   Genes: 100762838

10. 3-sulfinopyruvate hydrolase (spotaneous reaction), mitochondrial (3SPYRSPm), EC 3.13.1
   H2O + 3-Sulfinopyruvate -> H+ + pyruvate + sulfite  (mitochondrion)

11. Cyanide sulfurtransferase, mitochondrial (CYANSTm), EC 2.8.1.1
   hydrogen cyanide + thiosulfate(2-) <-> H+ + sulfite + thiocyanate  (mitochondrion)
   Genes: 100689314

12. cysteine transaminase (mitochondrial) (CYSTAm), EC 2.6.1.1, 2.6.1.3
   2-Oxoglutarate + L-cysteine <-> L-glutamate(1-) + 3-mercaptopyruvate  (mitochondrion)
   Genes: 100762838

13. L-Cysteate:2-oxoglutarate aminotransferase, mitochondrial (LCYSTATm), EC 2.6.1.1
   2-Oxoglutarate + L-cysteate(1-) <-> L-glutamate(1-) + 3-sulfonatopyruvate(2-)  (mitochondrion)
   Genes: 100762838

14. L-sulfolactate dehydrogenase (NAD+), mitochondrial (SLDxm), EC 1.1.1.310
   NAD(1-) + (S)-3-sulfonatolactate(2-) <-> H+ + NADH(2-) + 3-sulfonatopyruvate(2-)  (mitochondrion)
   Genes: 100763194

15. adenylyl-sulfate kinase (ADSK), EC 2.7.1.25
   ATP(4-) + 5'-adenylyl sulfate(2-) -> H+ + ADP(3-) + 3'-Phosphoadenosine 5'-phosphosulfate; (2R,3S,4R,5R)-5-(6-amino-9H-purin-9-yl)-4-hydroxy-2-({[(sulfonatooxy)phosphinato]oxy}methyl)oxolan-3-yl phosphate  (cytosol)
   Genes: 100762413 or 100764888

16. 2-Aminoacrylate sulfotransferase (2AMACSULT)
   NADPH(-4) + 2-aminoacrylic acid + 3'-Phosphoadenosine 5'-phosphosulfate; (2R,3S,4R,5R)-5-(6-amino-9H-purin-9-yl)-4-hydroxy-2-({[(sulfonatooxy)phosphinato]oxy}methyl)oxolan-3-yl phosphate -> NADP(-3) + adenosine 3',5'-bismonophosphate(4-) + L-cysteate(1-)  (cytosol)

17. 3',5'-bisphosphate nucleotidase (BPNT), EC 3.1.3.7, 3.1.3.97
   H2O + adenosine 3',5'-bismonophosphate(4-) -> phosphate + AMP(2-)  (cytosol)
   Genes: 100774047

18. alanyl aminopeptidase (cys-gly) (AMPTASECG), EC 3.4.11.1, 3.4.11.2, 3.4.11.23
   H2O + L-cysteinylglycine -> Glycine + L-cysteine  (cytosol)
   Genes: 100751632

19. Glutathione:cystine oxidoreductase (CYSGLTH), EC 1.8.4.4
   L-cystine + 2 Reduced glutathione <-> 2 L-cysteine + Oxidized glutathione  (cytosol)

20. 3-mercaptolactate:cysteine reductase (MCLACCYSR)
   NAD(1-) + L-cysteine + 3-Mercaptolactate -> H+ + NADH(2-) + 3-mercaptolactate-cysteine disulfide  (cytosol)

21. L-Cystine Lysteine-lyase (deaminating) (CYSLYSL), EC 4.4.1.1, 4.4.1.8, 4.4.1.
   H2O + L-cystine -> Ammonium + pyruvate + 3-disulfanyl-L-alanine  (cytosol)

22. L-sulfolactate transport (cytosol to extracellular) (SLDt)
   (S)-3-sulfonatolactate(2-) [cytosol] -> (S)-3-sulfonatolactate(2-) [extracellular space]

Genes: 100762297, 100762838, 100762413, 100764888, 100751632, 100774047, 100689314, 100763920, 100752127, 100764352, 100756246, 100763194, 100768542